One subsystem of blankName (MetNetComp/sbml2escher), a genome-scale metabolic model of Homo sapiens: 21 reactions and 21 genes.

- ATP + tRNA(tyr) + tyrosine -> AMP + L-tyrosyl-tRNA(tyr) + PPi in the cytosol. L-Tyrosine:tRNA(Tyr) ligase (AMP-forming) (EC 6.1.1.1), encoded by YARS1.
- alanine + ATP + tRNA(ala) -> AMP + L-alanyl-tRNA(ala) + PPi in the cytosol. L-Alanine:tRNA(Ala) ligase (AMP-forming) (EC 6.1.1.7), encoded by AARS1.
- arginine + ATP + tRNA(arg) -> AMP + L-arginyl-tRNA(arg) + PPi in the cytosol. L-Arginine:tRNA(Arg) ligase (AMP-forming) (EC 6.1.1.19), encoded by RARS1.
- asparagine + ATP + tRNA(asn) -> AMP + L-asparaginyl-tRNA(asn) + PPi in the cytosol. L-Asparagine:tRNA(Asn) ligase (AMP-forming) (EC 6.1.1.22), encoded by NARS1.
- aspartate + ATP + tRNA(asp) -> AMP + L-aspartyl-tRNA(asp) + PPi in the cytosol. L-Aspartate:tRNA(Asp) ligase (AMP-forming) (EC 6.1.1.12), encoded by DARS1.
- ATP + cysteine + tRNA(cys) -> AMP + L-cysteinyl-tRNA(cys) + PPi in the cytosol. L-Cysteine:tRNA(Cys) ligase (AMP-forming) (EC 6.1.1.16), encoded by CARS1.
- ATP + glutamine + tRNA(gln) -> AMP + L-glutaminyl-tRNA(gln) + PPi in the cytosol. L-Glutamine:tRNA(Gln) ligase (AMP-forming) (EC 6.1.1.18), encoded by QARS1.
- ATP + glutamate + tRNA(glu) -> AMP + L-glutamyl-tRNA(glu) + PPi in the cytosol. L-glutamate:tRNA(Glu) ligase (AMP-forming) (EC 6.1.1.17), encoded by EPRS1.
- ATP + glycine + tRNA(gly) -> AMP + glycyl-tRNA(gly) + PPi in the cytosol. glycine:tRNA(Gly) ligase (AMP-forming) (EC 6.1.1.14), encoded by GARS1.
- ATP + histidine + tRNA(his) -> AMP + L-histidyl-tRNA(his) + PPi in the cytosol. L-Histidine:tRNA(His) ligase (AMP-forming) (EC 6.1.1.21), encoded by HARS1.
- ATP + isoleucine + tRNA(ile) -> AMP + L-isoleucyl-tRNA(ile) + PPi in the cytosol. L-Isoleucine:tRNA(Ile) ligase (AMP-forming) (EC 6.1.1.5), encoded by IARS1.
- ATP + leucine + tRNA(leu) -> AMP + L-leucyl-tRNA(leu) + PPi in the cytosol. L-Leucine:tRNA(Leu) ligase (AMP-forming) (EC 6.1.1.4), encoded by LARS1.
- ATP + lysine + tRNA(lys) -> AMP + L-lysyl-tRNA(lys) + PPi in the cytosol. L-lysine:tRNALys ligase (AMP-forming) (EC 6.1.1.6), encoded by KARS1.
- ATP + methionine + tRNA(met) -> AMP + L-methionyl-tRNA(met) + PPi in the cytosol. L-Methionine:tRNAMet ligase (AMP-forming) (EC 6.1.1.10), encoded by MARS1.
- 10-formyl-THF + L-methionyl-tRNA(met) -> N-formylmethionyl-tRNA + THF in the cytosol. 10-Formyltetrahydrofolate:L-methionyl-tRNA N-formyltransferase (EC 2.1.2.9), encoded by MTFMT.
- ATP + phenylalanine + tRNA(phe) -> AMP + L-phenylalanyl-tRNA(phe) + PPi in the cytosol. L-Phenylalanine:tRNA(Ala) ligase (AMP-forming) (EC 6.1.1.20), encoded by FARSB and FARSA.
- ATP + proline + tRNA(pro) -> AMP + L-prolyl-tRNA(pro) + PPi in the cytosol. L-proline:tRNA(Pro) ligase (AMP-forming) (EC 6.1.1.15), encoded by EPRS1.
- ATP + serine + tRNA(ser) -> AMP + L-seryl-tRNA(ser) + PPi in the cytosol. L-Serine:tRNA(Ser) ligase (AMP-forming) (EC 6.1.1.11), encoded by SARS1.
- ATP + threonine + tRNA(thr) -> AMP + L-threonyl-tRNA(thr) + PPi in the cytosol. L-Threonine:tRNA(Thr) ligase (AMP-forming) (EC 6.1.1.3), encoded by TARS1.
- ATP + tRNA(trp) + tryptophan -> AMP + L-tryptophanyl-tRNA(trp) + PPi in the cytosol. L-Tryptophan -tRNA(Trp) ligase (AMP-forming) (EC 6.1.1.2), encoded by WARS1.
- ATP + tRNA(val) + valine -> AMP + L-valyl-tRNA(val) + PPi in the cytosol. L-Valine:tRNAVal ligase (AMP-forming) (EC 6.1.1.9), encoded by VARS1.

Genes: YARS1, AARS1, RARS1, NARS1, DARS1, CARS1, QARS1, EPRS1, GARS1, HARS1, IARS1, LARS1, KARS1, MARS1, MTFMT, FARSB, FARSA, SARS1, TARS1, WARS1, VARS1

Subsystem: Aminoacyl-tRNA biosynthesis